Stanieria-Cyanosphaera (paromita98/RECONSTRUCTION-OF-GENOME-SCALE-METABOLIC-MODEL): L-tyrosine biosynthesis I
Organism: Stanieria cyanosphaera
4 reactions and 1 gene.

1. L-Tryptophan:2-oxoglutarate aminotransferase (rxn00483_c0), EC 2.6.1.1, 2.6.1.57, 2.6.1.27
   2-Oxoglutarate + L-Tryptophan <-> L-Glutamate + Indolepyruvate  (cytosol)
   Genes: NC_019748_1_1946043_1944889
   KEGG R00684; MetaNetX MNXR104947

2. 5-Hydroxy-L-tryptophan:2-oxoglutarate aminotransferase (rxn01947_c0), EC 2.6.1.1, 2.6.1.57, 2.6.1.27
   2-Oxoglutarate + 5-Hydroxy-L-tryptophan <-> L-Glutamate + 5-Hydroxyindolepyruvate  (cytosol)
   Genes: NC_019748_1_1946043_1944889
   MetaNetX MNXR107675

3. Chorismate pyruvatemutase (rxn01256_c0), EC 5.4.99.5
   Chorismate -> Prephenate  (cytosol)
   KEGG R01715; MetaNetX MNXR96708

4. Prephenate:NAD+ oxidoreductase(decarboxylating) (rxn01268_c0), EC 1.3.1.12
   NAD + Prephenate -> CO2 + NADH + p-hydroxyphenylpyruvate  (cytosol)
   KEGG R01728; MetaNetX MNXR103121